A. oryzae genome-scale model (opencobra/cobratoolbox): Glutamate and glutamine metabolism
Organism: an organism or community that the file does not name
35 reactions and 30 genes.

reaction | equation | compartment | EC | gene rule | PMID
r676: Succinate-semialdehyde dehydrogenase | H2O_H2O + NAD(+)_C21H27N7O14P2 + succinate semialdehyde_C4H6O3 -> NADH_C21H29N7O14P2 + succinate_C4H6O4 | cytosol | 1.2.1.16 | AO090009000135 | -
r685: NAD-dependent glutamate dehydrogenase | L-glutamate_C5H9NO4 + NAD(+)_C21H27N7O14P2 <-> 2-oxoglutarate_C5H6O5 + NADH_C21H29N7O14P2 + NH3_H3N | cytosol | 1.4.1.2 | AO090001000717 | -
r684: NADPH-dependent glutamate synthase | 2-oxoglutarate_C5H6O5 + L-glutamine_C5H10N2O3 + NADPH_C21H30N7O17P3 -> 2 L-glutamate_C5H9NO4 + NADP(+)_C21H28N7O17P3 | cytosol | 1.4.1.13 | AO090012000988 | -
r672: Glutamate decarboxylase | L-glutamate_C5H9NO4 -> CO2_CO2 + gamma-aminobutyrate_C4H9NO2 | cytosol | 4.1.1.15 | AO090103000342 | -
r673: Glutamate decarboxylase | L-glutamate_C5H9NO4 -> CO2_CO2 + gamma-aminobutyrate_C4H9NO2 | cytosol | 4.1.1.15 | AO090005000539 | -
r674: Glutamate decarboxylase | L-glutamate_C5H9NO4 -> CO2_CO2 + gamma-aminobutyrate_C4H9NO2 | cytosol | 4.1.1.15 | AO090003000666 | -
r675: Glutamate decarboxylase | L-glutamate_C5H9NO4 -> CO2_CO2 + gamma-aminobutyrate_C4H9NO2 | cytosol | 4.1.1.15 | AO090005000704 | -
r687: Glutamate dehydrogenase | L-glutamate_C5H9NO4 + H2O_H2O + NADP(+)_C21H28N7O17P3 <-> 2-oxoglutarate_C5H6O5 + NADPH_C21H30N7O17P3 + NH3_H3N | cytosol | 1.4.1.4 | AO090023000923 | -
r688: Glutamate dehydrogenase | L-glutamate_C5H9NO4 + H2O_H2O + NADP(+)_C21H28N7O17P3 <-> 2-oxoglutarate_C5H6O5 + NADPH_C21H30N7O17P3 + NH3_H3N | cytosol | 1.4.1.4 | AO090023000579 | -
r693: Glutamine synthetase | ATP_C10H16N5O13P3 + L-glutamate_C5H9NO4 + NH3_H3N -> ADP_C10H15N5O10P2 + L-glutamine_C5H10N2O3 + phosphate_H3O4P | cytosol | 6.3.1.2 | AO090009000269 | -
r697: Glutaminase | L-glutamine_C5H10N2O3 -> L-glutamate_C5H9NO4 + NH3_H3N | cytosol | 3.5.1.2 | AO090020000289 | -
r694: Glutamine synthetase | ATP_C10H16N5O13P3 + L-glutamate_C5H9NO4 + NH3_H3N -> ADP_C10H15N5O10P2 + L-glutamine_C5H10N2O3 + phosphate_H3O4P | cytosol | 6.3.1.2 | AO090009000558 | -
r698: Glutaminase | L-glutamine_C5H10N2O3 -> L-glutamate_C5H9NO4 + NH3_H3N | cytosol | 3.5.1.2 | AO090003000638 | -
r695: Glutamine synthetase | ATP_C10H16N5O13P3 + L-glutamate_C5H9NO4 + NH3_H3N -> ADP_C10H15N5O10P2 + L-glutamine_C5H10N2O3 + phosphate_H3O4P | cytosol | 6.3.1.2 | AO090026000090 | -
r699: Glutaminase | L-glutamine_C5H10N2O3 -> L-glutamate_C5H9NO4 + NH3_H3N | cytosol | 3.5.1.2 | AO090001000625 | -
r696: Glutamine synthetase | ATP_C10H16N5O13P3 + L-glutamate_C5H9NO4 + NH3_H3N -> ADP_C10H15N5O10P2 + L-glutamine_C5H10N2O3 + phosphate_H3O4P | cytosol | 6.3.1.2 | AO090011000308 | -
r700: Glutaminase | L-glutamine_C5H10N2O3 -> L-glutamate_C5H9NO4 + NH3_H3N | cytosol | 3.5.1.2 | AO090001000626 | -
r704: Glutamyl-tRNA synthetase | ATP_C10H16N5O13P3 + L-glutamate_C5H9NO4 + transfer RNA -> AMP_C10H14N5O7P + L-glutamyl-tRNA(Glu) + diphosphate_H4O7P2 | cytosol | 6.1.1.17 | AO090102000566 | -
r701: Glucosamine-fructose-6-phosphate aminotransferase | beta-D-fructofuranose 6-phosphate_C6H13O9P + L-glutamine_C5H10N2O3 -> D-glucosamine 6-phosphate_C6H14NO8P + L-glutamate_C5H9NO4 | cytosol | 2.6.1.16 | AO090003000003 | -
r689: Glucosamine-phosphate N-acetyltransferase | acetyl-CoA_C23H38N7O17P3S + D-glucosamine 6-phosphate_C6H14NO8P <-> coenzyme A_C21H36N7O16P3S + N-acetyl-D-glucosamine 6-phosphate_C8H16NO9P | cytosol | 2.3.1.4 | AO090120000132 | -
r690: Glucosamine-phosphate N-acetyltransferase | acetyl-CoA_C23H38N7O17P3S + D-glucosamine 6-phosphate_C6H14NO8P <-> coenzyme A_C21H36N7O16P3S + N-acetyl-D-glucosamine 6-phosphate_C8H16NO9P | cytosol | 2.3.1.4 | AO090023000785 | -
r691: N-acetylglucosamine-phosphate mutase | N-acetyl-D-glucosamine 6-phosphate_C8H16NO9P <-> N-acetyl-D-glucosamine 1-phosphate_C8H16NO9P | cytosol | 5.4.2.3 | AO090001000429 | -
r702: Glucosamine-fructose-6-phosphate aminotransferase | beta-D-fructofuranose 6-phosphate_C6H13O9P + L-glutamine_C5H10N2O3 -> D-glucosamine 6-phosphate_C6H14NO8P + L-glutamate_C5H9NO4 | cytosol | 2.6.1.16 | AO090003001475 | -
r705: Glutaminyl-tRNA synthetase | ATP_C10H16N5O13P3 + L-glutamine_C5H10N2O3 + transfer RNA -> AMP_C10H14N5O7P + L-glutaminyl-tRNA(Gln) + diphosphate_H4O7P2 | cytosol | 6.1.1.18 | AO090701000597 | -
r680: Succinate-semialdehyde dehydrogenase | succinate semialdehyde_C4H6O3 + NADP(+)_C21H28N7O17P3 -> NADPH_C21H30N7O17P3 + succinate_C4H6O4 | cytosol | 1.2.1.16 | AO090009000135 | -
r681: Succinate-semialdehyde dehydrogenase | succinate semialdehyde_C4H6O3 + NADP(+)_C21H28N7O17P3 -> NADPH_C21H30N7O17P3 + succinate_C4H6O4 | cytosol | 1.2.1.16 | AO090023000754 | -
r682: Succinate-semialdehyde dehydrogenase | succinate semialdehyde_C4H6O3 + NADP(+)_C21H28N7O17P3 -> NADPH_C21H30N7O17P3 + succinate_C4H6O4 | cytosol | 1.2.1.16 | AO090005001383 | -
r683: Succinate-semialdehyde dehydrogenase | succinate semialdehyde_C4H6O3 + NADP(+)_C21H28N7O17P3 -> NADPH_C21H30N7O17P3 + succinate_C4H6O4 | cytosol | 1.2.1.16 | AO090020000216 | -
r677: Succinate-semialdehyde dehydrogenase | H2O_H2O + NAD(+)_C21H27N7O14P2 + succinate semialdehyde_C4H6O3 -> NADH_C21H29N7O14P2 + succinate_C4H6O4 | cytosol | 1.2.1.16 | AO090023000754 | -
r678: Succinate-semialdehyde dehydrogenase | H2O_H2O + NAD(+)_C21H27N7O14P2 + succinate semialdehyde_C4H6O3 -> NADH_C21H29N7O14P2 + succinate_C4H6O4 | cytosol | 1.2.1.16 | AO090005001383 | -
r679: Succinate-semialdehyde dehydrogenase | H2O_H2O + NAD(+)_C21H27N7O14P2 + succinate semialdehyde_C4H6O3 -> NADH_C21H29N7O14P2 + succinate_C4H6O4 | cytosol | 1.2.1.16 | AO090020000216 | -
r706: Glutaminyl-tRNA synthetase | ATP_C10H16N5O13P3 + L-glutamine_C5H10N2O3 + transfer RNA -> AMP_C10H14N5O7P + L-glutaminyl-tRNA(Gln) + diphosphate_H4O7P2 | mitochondria | 6.1.1.18 | AO090003000698 | -
r686: NAD-dependent glutamate dehydrogenase | L-glutamate_C5H9NO4 + NAD(+)_C21H27N7O14P2 <-> 2-oxoglutarate_C5H6O5 + NADH_C21H29N7O14P2 + NH3_H3N | mitochondria | 1.4.1.2 | AO090001000717 | -
r692: 4-aminobutyrate aminotransferase | 2-oxoglutarate_C5H6O5 + gamma-aminobutyrate_C4H9NO2 -> L-glutamate_C5H9NO4 + succinate semialdehyde_C4H6O3 | mitochondria | 2.6.1.19 | AO090701000206 | -
r703: Glutamyl-tRNA synthetase | ATP_C10H16N5O13P3 + L-glutamate_C5H9NO4 + transfer RNA -> AMP_C10H14N5O7P + L-glutamyl-tRNA(Glu) + diphosphate_H4O7P2 | mitochondria | 6.1.1.17 | AO090102000234 | -

Genes: AO090103000342, AO090005000539, AO090003000666, AO090005000704, AO090009000135, AO090023000754, AO090005001383, AO090020000216, AO090012000988, AO090001000717, AO090023000923, AO090023000579, AO090120000132, AO090023000785, AO090001000429, AO090701000206, AO090009000269, AO090009000558, AO090026000090, AO090011000308, AO090020000289, AO090003000638, AO090001000625, AO090001000626, AO090003000003, AO090003001475, AO090102000234, AO090102000566, AO090701000597, AO090003000698